One subsystem of iCN718 strain model 470.2911, a genome-scale metabolic model of Acinetobacter baumannii strain 470.2911: 25 reactions and 27 genes.

1. 3-deoxy-D-arabino-heptulosonate 7-phosphate synthetase, EC 2.5.1.54
   D-Erythrose 4-phosphate + H2O + Phosphoenolpyruvate → 2-Dehydro-3-deoxy-D-arabino-heptonate 7-phosphate + Phosphate  (cytosol)
   Genes: ABAYE1658 or ABAYE1989

2. 3-dehydroquinate synthase, EC 4.2.3.4
   2-Dehydro-3-deoxy-D-arabino-heptonate 7-phosphate → 3-Dehydroquinate + Phosphate  (cytosol)
   Genes: ABAYE0296

3. 3-dehydroquinate dehydratase, irreversible, EC 4.2.1.10
   3-Dehydroquinate ⇌ 3-Dehydroshikimate + H2O  (cytosol)
   Genes: ABAYE1539 or ABAYE1682

4. Shikimate dehydrogenase, EC 1.1.1.25, 1.1.1.282
   3-Dehydroshikimate + H+ + NADPH → NADP+ + Shikimate  (cytosol)
   Genes: ABAYE0377

5. Shikimate kinase, EC 2.7.1.71
   ATP C10H12N5O13P3 + Shikimate → ADP C10H12N5O10P2 + H+ + Shikimate 5-phosphate  (cytosol)
   Genes: ABAYE0295

6. 3-phosphoshikimate 1-carboxyvinyltransferase, EC 2.5.1.19
   Phosphoenolpyruvate + Shikimate 5-phosphate → 5-O-(1-Carboxyvinyl)-3-phosphoshikimate + Phosphate  (cytosol)
   Genes: ABAYE1207

7. Chorismate synthase, EC 4.2.3.5
   5-O-(1-Carboxyvinyl)-3-phosphoshikimate → Chorismate + Phosphate  (cytosol)
   Genes: ABAYE1953

8. Anthranilate synthase, EC 4.1.3.27
   Chorismate + L-Glutamine → Anthranilate + L-Glutamate + H+ + Pyruvate  (cytosol)
   Genes: ABAYE1123 or ABAYE3497

9. Anthranilate phosphoribosyltransferase, EC 2.4.2.18
   Anthranilate + 5-Phospho-alpha-D-ribose 1-diphosphate → Diphosphate + N-(5-Phospho-D-ribosyl)anthranilate  (cytosol)
   Genes: ABAYE1119

10. Phosphoribosylanthranilate isomerase (irreversible), EC 5.3.1.24
   N-(5-Phospho-D-ribosyl)anthranilate → 1-(2-Carboxyphenylamino)-1-deoxy-D-ribulose 5-phosphate  (cytosol)
   Genes: ABAYE0607

11. Indole-3-glycerol-phosphate synthase, EC 4.1.1.48
   1-(2-Carboxyphenylamino)-1-deoxy-D-ribulose 5-phosphate + H+ → C'-(3-Indolyl)-glycerol 3-phosphate + CO2 + H2O  (cytosol)
   Genes: ABAYE1118

12. Tryptophan synthase (indoleglycerol phosphate), EC 4.2.1.20
   C'-(3-Indolyl)-glycerol 3-phosphate + L-Serine → Glyceraldehyde 3-phosphate + H2O + L-Tryptophan  (cytosol)
   Genes: ABAYE0608 or ABAYE0613 or ABAYE1955

13. Tryptophan synthase (indoleglycerol phosphate), EC 4.1.2.8, 4.2.1.20
   C'-(3-Indolyl)-glycerol 3-phosphate ⇌ Glyceraldehyde 3-phosphate + Indole  (cytosol)
   Genes: ABAYE0613

14. Tryptophan synthase (indole), EC 4.2.1.122, 4.2.1.20
   Indole + L-Serine → H2O + L-Tryptophan  (cytosol)
   Genes: ABAYE0608 or ABAYE1955

15. Tyrosine transaminase  irreversible, EC 2.6.1.1, 2.6.1.5, 2.6.1.57
   3-(4-Hydroxyphenyl)pyruvate + L-Glutamate → 2-Oxoglutarate + L-Tyrosine  (cytosol)
   Genes: ABAYE0951 or ABAYE3130 or ABAYE3795

16. Tyrosyl-tRNA synthetase, EC 6.1.1.1
   ATP C10H12N5O13P3 + TRNA(Tyr) + L-Tyrosine → AMP C10H12N5O7P + Diphosphate + L-Tyrosyl-tRNA(Tyr)  (cytosol)
   Genes: ABAYE0014

17. Anthranilate synthase 2, EC 4.1.3.27
   Chorismate + Ammonium → Anthranilate + H2O + H+ + Pyruvate  (cytosol)
   Genes: ABAYE1123 or ABAYE3497

18. Chorismate mutase, EC 5.4.99.5
   Chorismate ⇌ Prephenate  (cytosol)
   Genes: ABAYE1206 or ABAYE1477

19. Prephenate dehydratase, EC 4.2.1.51, 4.2.1.91
   H+ + Prephenate → CO2 + H2O + Phenylpyruvate  (cytosol)
   Genes: ABAYE1206

20. Prephenate dehydrogenase, EC 1.3.1.12
   NAD+ + Prephenate → 3-(4-Hydroxyphenyl)pyruvate + CO2 + NADH  (cytosol)
   Genes: ABAYE1207

21. QSDH
   Pyrroloquinoline-quinone + Shikimate ⇌ 3-Dehydroshikimate + 2 H+ + Reduced pyrroloquinoline-quinone  (cytosol)
   Genes: ABAYE1685

22. Q3DHS
   3-Dehydroshikimate ⇌ 3,4-Dihydroxybenzoate  (cytosol)
   Genes: ABAYE1683

23. Quinate dehydrogenase  pyrroloquinoline quinone, EC 1.1.5.8, 1.1.99.25
   Pyrroloquinoline-quinone + Quinate ⇌ 3-Dehydroquinate + Reduced pyrroloquinoline-quinone  (cytosol)
   Genes: ABAYE1685

24. L-Arogenate hydro-lyase, EC 4.2.1.51, 4.2.1.91
   L-Arogenate → CO2 + H2O + L-Phenylalanine  (cytosol)
   Genes: ABAYE1206

25. Phenylalanyl-tRNA synthetase, EC 6.1.1.20
   ATP C10H12N5O13P3 + L-Phenylalanine + TRNA(Phe) → AMP C10H12N5O7P + L-Phenylalanyl-tRNA(Phe) + Diphosphate  (cytosol)
   Genes: ABAYE3159 and ABAYE3160

Subsystem: Phenylalanine, tyrosine and tryptophan biosynthesis